Tetrahydrobiopterin metabolism in Escherichia coli CB7326
Subsystem of AGORA2 Escherichia coli CB7326, a genome-scale metabolic model of Escherichia coli CB7326, version 2.01. It holds 3 reactions and 2 genes.

1. 6, 7-Dihydropteridine Reductase (DHPR), EC 1.5.1.34
   6,7-dihydrobiopterin + proton + Nicotinamide adenine dinucleotide - reduced -> Nicotinamide adenine dinucleotide + 5,6,7,8-tetrahydrobiopterin  (cytosol)
   Genes: ECCB7326_RS03125

2. GTP Cyclohydrolase I (GTPCI), EC 3.5.4.16
   GTP + Water -> 7,8-dihydroneopterin 3-triphosphate(4-) + Formate + proton  (cytosol)
   Genes: 1005559.3.2919_1.peg

3. NADPH:6, 7-Dihydropteridine Oxidoreductase Ec:1.5.1.34 (r0398)
   6,7-dihydrobiopterin + proton + Nicotinamide adenine dinucleotide phosphate - reduced -> Nicotinamide adenine dinucleotide phosphate + 5,6,7,8-tetrahydrobiopterin  (cytosol)
   Genes: ECCB7326_RS03125

Genes: ECCB7326_RS03125, 1005559.3.2919_1.peg